One subsystem of Path2Models BMID000000140683, a genome-scale metabolic model of Gordonia polyisoprenivorans (strain DSM 44266 / VH2): 13 reactions and 40 genes.
The model assigns no subsystems; reactions are grouped by the KEGG pathway of their KEGG reaction, so a group may be only a fragment of its pathway. Arrows are two-way because the pipeline did not curate directions.

1. R07896, EC 1.3.3.6
   FADH2 + OPC4-trans-2-enoyl-CoA <-> OPC4-CoA + FAD  (intracellular)
   Genes: GPOL_RS05285 [GPOL_c10560]

2. R07895, EC 2.3.1.16
   CoA + OPC6-3-ketoacyl-CoA <-> acetyl-CoA(4-) + OPC4-CoA  (intracellular)
   Genes: MetaCyc_GJWY_88_MONOMER or MetaCyc_GJWY_4269_MONOMER or MetaCyc_GJWY_4274_MONOMER or MetaCyc_GJWY_545_MONOMER or MetaCyc_GJWY_598_MONOMER or MetaCyc_GJWY_1492_MONOMER or MetaCyc_GJWY_4028_MONOMER or MetaCyc_GJWY_4520_MONOMER

3. R07899, EC 2.3.1.16
   CoA + OPC4-3-ketoacyl-CoA <-> acetyl-CoA(4-) + jasmonoyl-CoA  (intracellular)
   Genes: MetaCyc_GJWY_88_MONOMER or MetaCyc_GJWY_4269_MONOMER or MetaCyc_GJWY_4274_MONOMER or MetaCyc_GJWY_545_MONOMER or MetaCyc_GJWY_598_MONOMER or MetaCyc_GJWY_1492_MONOMER or MetaCyc_GJWY_4028_MONOMER or MetaCyc_GJWY_4520_MONOMER

4. R07902, EC 3.1.2.20, 3.2.1.-
   H2O + jasmonoyl-CoA <-> H(+) + CoA + (+)-7-iso-jasmonate  (intracellular)
   Genes: MetaCyc_GJWY_2198_MONOMER or MetaCyc_GJWY_3561_MONOMER

5. R07891, EC 2.3.1.16
   CoA + OPC8-3-ketoacyl-CoA <-> acetyl-CoA(4-) + OPC6-CoA  (intracellular)
   Genes: MetaCyc_GJWY_88_MONOMER or MetaCyc_GJWY_4269_MONOMER or MetaCyc_GJWY_4274_MONOMER or MetaCyc_GJWY_545_MONOMER or MetaCyc_GJWY_598_MONOMER or MetaCyc_GJWY_1492_MONOMER or MetaCyc_GJWY_4028_MONOMER or MetaCyc_GJWY_4520_MONOMER

6. R07892, EC 1.3.3.6
   FADH2 + OPC6-trans-2-enoyl-CoA <-> OPC6-CoA + FAD  (intracellular)
   Genes: GPOL_RS05285 [GPOL_c10560]

7. R07888, EC 1.3.3.6
   FADH2 + OPC8-trans-2-enoyl-CoA <-> OPC8-CoA + FAD  (intracellular)
   Genes: GPOL_RS05285 [GPOL_c10560]

8. R07893, EC 4.2.1.17, 4.2.1.74
   H2O + OPC6-trans-2-enoyl-CoA <-> OPC6-3-hydroxyacyl-CoA  (intracellular)
   Genes: MetaCyc_GJWY_718_MONOMER or MetaCyc_GJWY_931_MONOMER or MetaCyc_GJWY_1353_MONOMER or MetaCyc_GJWY_1674_MONOMER or MetaCyc_GJWY_1781_MONOMER or MetaCyc_GJWY_3680_MONOMER or MetaCyc_GJWY_3904_MONOMER or MetaCyc_GJWY_4086_MONOMER or MetaCyc_GJWY_4162_MONOMER or MetaCyc_GJWY_4164_MONOMER or MetaCyc_GJWY_4181_MONOMER or MetaCyc_GJWY_4265_MONOMER or MetaCyc_GJWY_4294_MONOMER or MetaCyc_GJWY_4539_MONOMER or MetaCyc_GJWY_4668_MONOMER or MetaCyc_GJWY_5125_MONOMER or MetaCyc_GJWY_2515_MONOMER or MetaCyc_GJWY_2520_MONOMER or MetaCyc_GJWY_2521_MONOMER or MetaCyc_GJWY_2887_MONOMER or MetaCyc_GJWY_2973_MONOMER or MetaCyc_GJWY_3056_MONOMER or MetaCyc_GJWY_3150_MONOMER or MetaCyc_GJWY_4019_MONOMER or MetaCyc_GJWY_4840_MONOMER

9. R07894, EC 1.1.1.211, 1.1.1.35
   H(+) + NADH(2-) + OPC6-3-ketoacyl-CoA <-> OPC6-3-hydroxyacyl-CoA + NAD(+)  (intracellular)
   Genes: MetaCyc_GJWY_938_MONOMER or MetaCyc_GJWY_4163_MONOMER or MetaCyc_GJWY_2516_MONOMER or MetaCyc_GJWY_4027_MONOMER

10. R07898, EC 1.1.1.211, 1.1.1.35
   H(+) + NADH(2-) + OPC4-3-ketoacyl-CoA <-> OPC4-3-hydroxyacyl-CoA + NAD(+)  (intracellular)
   Genes: MetaCyc_GJWY_938_MONOMER or MetaCyc_GJWY_4163_MONOMER or MetaCyc_GJWY_2516_MONOMER or MetaCyc_GJWY_4027_MONOMER

11. R07897, EC 4.2.1.17, 4.2.1.74
   H2O + OPC4-trans-2-enoyl-CoA <-> OPC4-3-hydroxyacyl-CoA  (intracellular)
   Genes: MetaCyc_GJWY_718_MONOMER or MetaCyc_GJWY_931_MONOMER or MetaCyc_GJWY_1353_MONOMER or MetaCyc_GJWY_1674_MONOMER or MetaCyc_GJWY_1781_MONOMER or MetaCyc_GJWY_3680_MONOMER or MetaCyc_GJWY_3904_MONOMER or MetaCyc_GJWY_4086_MONOMER or MetaCyc_GJWY_4162_MONOMER or MetaCyc_GJWY_4164_MONOMER or MetaCyc_GJWY_4181_MONOMER or MetaCyc_GJWY_4265_MONOMER or MetaCyc_GJWY_4294_MONOMER or MetaCyc_GJWY_4539_MONOMER or MetaCyc_GJWY_4668_MONOMER or MetaCyc_GJWY_5125_MONOMER or MetaCyc_GJWY_2515_MONOMER or MetaCyc_GJWY_2520_MONOMER or MetaCyc_GJWY_2521_MONOMER or MetaCyc_GJWY_2887_MONOMER or MetaCyc_GJWY_2973_MONOMER or MetaCyc_GJWY_3056_MONOMER or MetaCyc_GJWY_3150_MONOMER or MetaCyc_GJWY_4019_MONOMER or MetaCyc_GJWY_4840_MONOMER

12. R07890, EC 1.1.1.211, 1.1.1.35
   H(+) + NADH(2-) + OPC8-3-ketoacyl-CoA <-> OPC8-3-hydroxyacyl-CoA + NAD(+)  (intracellular)
   Genes: MetaCyc_GJWY_938_MONOMER or MetaCyc_GJWY_4163_MONOMER or MetaCyc_GJWY_2516_MONOMER or MetaCyc_GJWY_4027_MONOMER

13. R07889, EC 4.2.1.17, 4.2.1.74
   H2O + OPC8-trans-2-enoyl-CoA <-> OPC8-3-hydroxyacyl-CoA  (intracellular)
   Genes: MetaCyc_GJWY_718_MONOMER or MetaCyc_GJWY_931_MONOMER or MetaCyc_GJWY_1353_MONOMER or MetaCyc_GJWY_1674_MONOMER or MetaCyc_GJWY_1781_MONOMER or MetaCyc_GJWY_3680_MONOMER or MetaCyc_GJWY_3904_MONOMER or MetaCyc_GJWY_4086_MONOMER or MetaCyc_GJWY_4162_MONOMER or MetaCyc_GJWY_4164_MONOMER or MetaCyc_GJWY_4181_MONOMER or MetaCyc_GJWY_4265_MONOMER or MetaCyc_GJWY_4294_MONOMER or MetaCyc_GJWY_4539_MONOMER or MetaCyc_GJWY_4668_MONOMER or MetaCyc_GJWY_5125_MONOMER or MetaCyc_GJWY_2515_MONOMER or MetaCyc_GJWY_2520_MONOMER or MetaCyc_GJWY_2521_MONOMER or MetaCyc_GJWY_2887_MONOMER or MetaCyc_GJWY_2973_MONOMER or MetaCyc_GJWY_3056_MONOMER or MetaCyc_GJWY_3150_MONOMER or MetaCyc_GJWY_4019_MONOMER or MetaCyc_GJWY_4840_MONOMER

Genes: GPOL_RS05285, MetaCyc_GJWY_718_MONOMER, MetaCyc_GJWY_931_MONOMER, MetaCyc_GJWY_1353_MONOMER, MetaCyc_GJWY_1674_MONOMER, MetaCyc_GJWY_1781_MONOMER, MetaCyc_GJWY_3680_MONOMER, MetaCyc_GJWY_3904_MONOMER, MetaCyc_GJWY_4086_MONOMER, MetaCyc_GJWY_4162_MONOMER, MetaCyc_GJWY_4164_MONOMER, MetaCyc_GJWY_4181_MONOMER, MetaCyc_GJWY_4265_MONOMER, MetaCyc_GJWY_4294_MONOMER, MetaCyc_GJWY_4539_MONOMER, MetaCyc_GJWY_4668_MONOMER, MetaCyc_GJWY_5125_MONOMER, MetaCyc_GJWY_2515_MONOMER, MetaCyc_GJWY_2520_MONOMER, MetaCyc_GJWY_2521_MONOMER, MetaCyc_GJWY_2887_MONOMER, MetaCyc_GJWY_2973_MONOMER, MetaCyc_GJWY_3056_MONOMER, MetaCyc_GJWY_3150_MONOMER, MetaCyc_GJWY_4019_MONOMER, MetaCyc_GJWY_4840_MONOMER, MetaCyc_GJWY_2198_MONOMER, MetaCyc_GJWY_3561_MONOMER, MetaCyc_GJWY_88_MONOMER, MetaCyc_GJWY_4269_MONOMER, MetaCyc_GJWY_4274_MONOMER, MetaCyc_GJWY_545_MONOMER, MetaCyc_GJWY_598_MONOMER, MetaCyc_GJWY_1492_MONOMER, MetaCyc_GJWY_4028_MONOMER, MetaCyc_GJWY_4520_MONOMER, MetaCyc_GJWY_938_MONOMER, MetaCyc_GJWY_4163_MONOMER, MetaCyc_GJWY_2516_MONOMER, MetaCyc_GJWY_4027_MONOMER

Subsystem: alpha-Linolenic acid metabolism